One subsystem of bin_169 (David-Lee86/min-com-choc), a genome-scale metabolic model of an organism or community that the file does not name: 3 reactions and 3 genes.

reaction | equation | compartment | EC | gene rule | PMID
RXN-11707 | a stearoyl-[acp] + NAD(P)H + H+ => octadecanal + NAD(P)+ + a soluble [acyl-carrier protein] | cytosol | - | - | -
acyl-[acyl-carrier-protein] synthetase  (n-C18:0) | stearate + a soluble [acyl-carrier protein] + ATP => a stearoyl-[acp] + AMP + diphosphate | cytosol | - | (bin_169_contig53_17175_17459_-) or (bin_169_contig53_18666_19214_-) or (bin_169_contig53_17429_18475_-) | -
Octadecanal alkane-lyase | octadecanal + dioxygen + 2 NADPH + H+ => heptadecane + formate + H2O + 2 NADP+ | cytosol | - | - | -

Genes: bin_169_contig53_17175_17459_-, bin_169_contig53_18666_19214_-, bin_169_contig53_17429_18475_-

Subsystem: heptadecane biosynthesis